AGORA2 Escherichia coli P0299917 9: Tryptophan metabolism
Organism: Escherichia coli P0299917 9
11 reactions and 12 genes.

1. Acetyl Coenzyme A C-Acetyltransferase (ACACT1r), EC 2.3.1.9
   2 Acetyl-CoA <=> Acetoacetyl-CoA + Coenzyme A  (cytosol)
   Genes: (ECP02999179_RS24350 or ECP02999179_RS16045) or (ECP02999179_RS18585 or ECP02999179_RS24350 or ECP02999179_RS16045)
   Rhea 21039; KEGG R00238; MetaNetX MNXR95194

2. anthranilate synthase (ANS), EC 4.1.3.27
   chorismate + L-glutamine => anthranilate + L-glutamate + proton + Pyruvate  (cytosol)
   Genes: 1116055.3.2007_1.peg
   MetaNetX MNXR32743

3. anthranilate phosphoribosyltransferase (ANPRT), EC 2.4.2.18
   anthranilate + 5-Phospho-alpha-D-ribose 1-diphosphate => Diphosphate + N-(5-Phospho-D-ribosyl)anthranilate  (cytosol)
   Genes: 1116055.3.2006_5.peg
   MetaNetX MNXR68365

4. phosphoribosylanthranilate isomerase (PRAI), EC 5.3.1.24
   N-(5-Phospho-D-ribosyl)anthranilate <=> 1-(2-Carboxyphenylamino)-1-deoxy-D-ribulose 5-phosphate  (cytosol)
   Genes: 1116055.3.2005_9_6.peg
   MetaNetX MNXR4422

5. indole-3-glycerol-phosphate synthase (IGPS), EC 4.1.1.48
   1-(2-Carboxyphenylamino)-1-deoxy-D-ribulose 5-phosphate + proton => C-(3-Indolyl)-glycerol 3-phosphate + Carbon dioxide + Water  (cytosol)
   Genes: 1116055.3.2005_9_6.peg
   MetaNetX MNXR3091

6. tryptophan synthase (indoleglycerol phosphate) (TRPS1), EC 4.2.1.20
   C-(3-Indolyl)-glycerol 3-phosphate + L-serine => Glyceraldehyde 3-phosphate + Water + L-tryptophan  (cytosol)
   Genes: 1116055.3.2003_10.peg or 1116055.3.2004_11.peg
   MetaNetX MNXR7565

7. (1S,2R)-1-C-(indol-3-yl)glycerol 3-phosphate (TRPS3r), EC 4.2.1.20
   C-(3-Indolyl)-glycerol 3-phosphate <=> Glyceraldehyde 3-phosphate + Indole  (cytosol)
   Genes: ECP02999179_RS10315 and ECP02999179_RS10320
   MetaNetX MNXR9546

8. tryptophan synthase (indole) (TRPS2), EC 4.2.1.122, 4.2.1.20
   Indole + L-serine => Water + L-tryptophan  (cytosol)
   Genes: ECP02999179_RS10315 and ECP02999179_RS10320

9. Tryptophan 2-monooxygenase (L_TRPCOO), EC 1.13.12.3
   O2 + L-tryptophan => Carbon dioxide + Water + Indole-3-acetamide  (cytosol)
   MetaNetX MNXR7538

10. Tryptophanase (L-tryptophan) irreversible (TRPAS2i)
   Water + L-tryptophan => Indole + Ammonium + Pyruvate  (cytosol)

11. anthranilate synthase 2 (ANS2), EC 4.1.3.27
   chorismate + Ammonium => anthranilate + Water + proton + Pyruvate  (cytosol)
   Genes: ECP02999179_RS10335 and ECP02999179_RS10330
   MetaNetX MNXR81688